Nucleotide interconversion in Curtobacterium flaccumfaciens UCD AKU
Subsystem of AGORA2 Curtobacterium flaccumfaciens UCD AKU, a genome-scale metabolic model of Curtobacterium flaccumfaciens UCD AKU, version 2.01. It holds 62 reactions and 36 genes.

- ATP + Deoxycytidine <=> ADP + dCMP + H+ in the cytosol. deoxycytidine kinase (EC 2.7.1.74), no gene assigned.
- ATP + dCMP <=> ADP + dCDP in the cytosol. Cytidylate Kinase (dCMP) (EC 2.7.4.13, 2.7.4.14, 2.7.4.25), encoded by g.31863.CDS.2212.
- AMP + dCTP <=> ADP + dCDP in the cytosol. adenylate kinase (dCTP), encoded by 1292022.3.922_17.peg.
- ATP + dCDP <=> ADP + dCTP in the cytosol. Nucleoside-Diphosphate Kinase (ATP:dCDP) (EC 2.7.4.6), encoded by g.31863.CDS.2570.
- dCTP + H2O + H+ => dUTP + Ammonium in the cytosol. dCTP deaminase (EC 3.5.4.13), encoded by g.31863.CDS.2522.
- AMP + dUTP <=> ADP + dUDP in the cytosol. adenylate kinase (dUTP), encoded by 1292022.3.922_17.peg.
- ATP + dUDP <=> ADP + dUTP in the cytosol. Nucleoside-Diphosphate Kinase (ATP:dUDP) (EC 2.7.4.6), encoded by g.31863.CDS.2570.
- ATP + dUMP <=> ADP + dUDP in the cytosol. ATP:dUMP Phosphotransferase (EC 3.2.1.18), encoded by g.31863.CDS.1479 or g.31863.CDS.839.
- AMP + ATP <=> 2 ADP in the cytosol. Adenylate Kinase (EC 2.7.4.3), encoded by 1292022.3.922_17.peg.
- AMP + triphosphate(5-) <=> ADP + Diphosphate in the cytosol. adenylate kinase (Inorganic triphosphate) (EC 2.7.4.3), encoded by g.31863.CDS.371.
- AMP + GTP <=> ADP + GDP in the cytosol. Adentylate Kinase (GTP) (EC 2.7.4.10, 2.7.4.4), encoded by 1292022.3.922_17.peg.
- ATP => 3,5-cyclic AMP(1-) + Diphosphate in the cytosol. Adenylate Cyclase (EC 4.6.1.1), encoded by g.31863.CDS.754 or g.31863.CDS.754.
- 3,5-cyclic AMP(1-) + H2O => AMP + H+ in the cytosol. 3, 5-Cyclic-Nucleotide Phosphodiesterase (EC 3.1.4.17, 3.1.4.53), encoded by g.31863.CDS.1538 or g.31863.CDS.914.
- ADPribose + H2O => AMP + 2 H+ + alpha-D-Ribose 5-phosphate in the cytosol. ADPribose Diphosphatase (EC 3.6.1.13), encoded by g.31863.CDS.3026 or g.31863.CDS.709.
- L-aspartate + GTP + IMP => N6-(1,2-Dicarboxyethyl)-AMP + GDP + 2 H+ + phosphate in the cytosol. Adenylosuccinate Synthase (EC 6.3.4.4), encoded by 1292022.3.2405.peg.
- H2O + adenosine 3,5-bismonophosphate(4-) => AMP + phosphate in the cytosol. 3, 5-Bisphosphate Nucleotidase (EC 3.1.3.7, 3.1.3.97), no gene assigned.
- ATP + CMP <=> ADP + CDP in the cytosol. Cytidylate Kinase (CMP) (EC 2.7.4.14, 2.7.4.25), encoded by g.31863.CDS.2212.
- AMP + CTP <=> ADP + CDP in the cytosol. adenylate kinase (CTP), encoded by 1292022.3.922_17.peg.
- ATP + CDP <=> ADP + CTP in the cytosol. Nucleoside-Diphosphate Kinase (ATP:CDP) (EC 2.7.4.6), encoded by g.31863.CDS.2570.
- CTP + H2O + H+ => Ammonium + UTP in the cytosol. dCTP deaminase (EC 3.5.4.13), encoded by g.31863.CDS.2522.
- ATP + Ammonium + UTP => ADP + CTP + 2 H+ + phosphate in the cytosol. CTP Synthase (NH3) (EC 6.3.4.2), encoded by g.31863.CDS.3130 or (g.31863.CDS.1593 or g.31863.CDS.1700).
- ATP + UDP <=> ADP + UTP in the cytosol. Nucleoside-Diphosphate Kinase (ATP:UDP) (EC 2.7.4.6), encoded by 1292022.3.2065_16.peg.
- AMP + UTP <=> ADP + UDP in the cytosol. Uridine triphosphate:AMP phosphotransferase (EC 2.7.4.10), encoded by 1292022.3.922_17.peg.
- CDP + Reduced thioredoxin => dCDP + H2O + Oxidized thioredoxin in the cytosol. Ribonucleoside-Diphosphate Reductase (CDP) (EC 1.17.4.1), encoded by g.31863.CDS.3153 and g.31863.CDS.3214 and g.31863.CDS.3017.
- ATP + dGMP <=> ADP + dGDP in the cytosol. Deoxyguanylate Kinase (dGMP:ATP) (EC 2.7.4.12, 2.7.4.13, 2.7.4.8), encoded by g.31863.CDS.839 or g.31863.CDS.839.
- AMP + dGTP <=> ADP + dGDP in the cytosol. adenylate kinase (dGTP), encoded by 1292022.3.922_17.peg.
- ATP + dGDP <=> ADP + dGTP in the cytosol. Nucleoside-Diphosphate Kinase (ATP:dGDP) (EC 2.7.4.6), encoded by g.31863.CDS.2570.
- ATP + Deoxyuridine => ADP + dUMP + H+ in the cytosol. Deoxyuridine Kinase (ATP:Deoxyuridine) (EC 2.7.1.145, 2.7.1.21), encoded by g.31863.CDS.1441.
- dUMP + 5,10-Methylenetetrahydrofolate => 7,8-Dihydrofolate + dTMP in the cytosol. Thymidylate Synthase (EC 2.1.1.45), encoded by 1292022.3.1998_20.peg.
- ATP + dTMP => ADP + dTDP in the cytosol. DTMP Kinase (EC 2.7.4.12, 2.7.4.13, 2.7.4.9), encoded by g.31863.CDS.3235 or g.31863.CDS.1393.
- AMP + dTTP <=> ADP + dTDP in the cytosol. adenylate kinase (dTTP), encoded by 1292022.3.922_17.peg.
- ATP + dTDP <=> ADP + dTTP in the cytosol. Nucleoside-Diphosphate Kinase (ATP:dTDP) (EC 2.7.4.6), encoded by g.31863.CDS.2570.
- Deoxyuridine + phosphate <=> 2-Deoxy-D-ribose 1-phosphate + uracil in the cytosol. Deoxyuridine Phosphorylase (EC 2.4.2.1, 2.4.2.2, 2.4.2.3, 2.4.2.4), encoded by g.31863.CDS.1488.
- H2O + IMP + NAD+ => H+ + NADH + Xanthosine 5-phosphate in the cytosol. IMP Dehydrogenase (EC 1.1.1.205), encoded by 1292022.3.877_19.peg.
- ATP + L-glutamine + H2O + Xanthosine 5-phosphate => AMP + L-glutamate + GMP + 2 H+ + Diphosphate in the cytosol. GMP Synthase (EC 6.3.5.2), encoded by 1292022.3.1202_17.peg or 1292022.3.883_17.peg or 1292022.3.889_17.peg.
- ATP + GMP <=> ADP + GDP in the cytosol. Guanylate Kinase (GMP:ATP) (EC 2.7.4.8), encoded by g.31863.CDS.839 or g.31863.CDS.839.
- dATP + GMP <=> dADP + GDP in the cytosol. guanylate kinase (GMPdATP) (EC 2.7.4.8), encoded by g.31863.CDS.839.
- AMP + dATP <=> ADP + dADP in the cytosol. adenylate kinase (dATP), encoded by 1292022.3.922_17.peg.
- ATP + dADP <=> ADP + dATP in the cytosol. Nucleoside-Diphosphate Kinase (ATP:dADP) (EC 2.7.4.6), encoded by g.31863.CDS.2570.
- ATP + dAMP(2-) <=> ADP + dADP in the cytosol. ATP:AMP Phosphotransferase Ec:2.7.4.11, encoded by g.31863.CDS.371.
- GMP + H2O => Guanosine + phosphate in the cytosol. 5-Nucleotidase (GMP) (EC 3.1.3.5), encoded by g.31863.CDS.674.
- Guanosine + H2O => Guanine + D-ribose in the cytosol. Guanosine ribohydrolase (EC 3.2.2.1), encoded by g.31863.CDS.880.
- Guanosine + H2O + H+ <=> Ammonium + xanthosine in the cytosol. Guanosine Aminohydrolase (EC 3.5.4.15), encoded by g.31863.CDS.920.
- phosphate + xanthosine <=> alpha-D-Ribose 1-phosphate + Xanthine in the cytosol. Purine-Nucleoside Phosphorylase (Xanthosine) (EC 2.4.2.-, 2.4.2.1), encoded by g.31863.CDS.1488 or g.31863.CDS.508.
- Adenosine + phosphate <=> Adenine + alpha-D-Ribose 1-phosphate in the cytosol. Purine-Nucleoside Phosphorylase (Adenosine) (EC 2.4.2.1), encoded by g.31863.CDS.1488.
- H2O + xanthosine => D-ribose + Xanthine in the cytosol. Xanthosine hydrolase (EC 3.2.2.8), encoded by g.31863.CDS.880.
- H2O + Xanthosine 5-phosphate => phosphate + xanthosine in the cytosol. 5-Nucleotidase (XMP) (EC 3.1.3.5), encoded by g.31863.CDS.674.
- H2O + Inosine => Hypoxanthine + D-ribose in the cytosol. Inosine hydrolase (EC 3.2.2.8), encoded by g.31863.CDS.880.
- ATP + GDP <=> ADP + GTP in the cytosol. Nucleoside-Diphosphate Kinase (ATP:GDP) (EC 2.7.4.6), encoded by g.31863.CDS.2570.
- dAMP(2-) + H2O => 2-deoxyadenosine + phosphate in the cytosol. 5-Nucleotidase (dAMP) (EC 3.1.3.5, 3.1.3.89), encoded by g.31863.CDS.674.
- 2-deoxyadenosine + H2O + H+ => Deoxyinosine + Ammonium in the cytosol. Deoxyadenosine Deaminase (EC 3.5.4.4), encoded by g.31863.CDS.1026.
- AMP + H2O => Adenosine + phosphate in the cytosol. 5-Nucleotidase (AMP) (EC 3.1.3.5), encoded by g.31863.CDS.674.
- Adenosine + ATP => ADP + AMP + H+ in the cytosol. Adenosine Kinase (EC 2.7.1.20, 2.7.1.74), encoded by g.31863.CDS.282.
- dGMP + H2O => Deoxyguanosine + phosphate in the cytosol. 5-Nucleotidase (dGMP) (EC 3.1.3.5, 3.1.3.89), encoded by g.31863.CDS.674.
- 3,5-cyclic GMP(1-) + H2O => GMP + H+ in the cytosol. 3, 5-Cyclic-Nucleotide Phosphodiesterase (EC 3.1.4.17, 3.1.4.35), encoded by g.31863.CDS.1538 or g.31863.CDS.914.
- ADP + Reduced thioredoxin => dADP + H2O + Oxidized thioredoxin in the cytosol. Ribonucleoside-Diphosphate Reductase (ADP) (EC 1.17.4.1), encoded by g.31863.CDS.3017 and g.31863.CDS.3153 and g.31863.CDS.3214.
- GDP + Reduced thioredoxin => dGDP + H2O + Oxidized thioredoxin in the cytosol. Ribonucleoside-Diphosphate Reductase (GDP) (EC 1.17.4.1), encoded by g.31863.CDS.3017 and g.31863.CDS.3214 and g.31863.CDS.3153.
- Reduced thioredoxin + UDP => dUDP + H2O + Oxidized thioredoxin in the cytosol. Ribonucleoside-Diphosphate Reductase (UDP) (EC 1.17.4.1), encoded by g.31863.CDS.3153 and g.31863.CDS.3214 and g.31863.CDS.3017.
- ATP + Thymidine => ADP + dTMP + H+ in the cytosol. Thymidine Kinase (ATP:Thymidine) (EC 2.7.1.145, 2.7.1.21), encoded by g.31863.CDS.1441.
- ATP + UMP <=> ADP + UDP in the cytosol. UMP Kinase (EC 2.7.4.14, 2.7.4.22, 2.7.4.4), encoded by 1292022.3.peg.1250.
- Cytidine + ITP(3-) => CMP + H+ + IDP(3-) in the cytosol. ITPcytidine 5-phosphotransferase (EC 2.7.4.14), encoded by g.31863.CDS.2212.
- ATP + IDP(3-) <=> ADP + ITP(3-) in the cytosol. Nucleoside-Diphosphate Kinase (ATP:IDP) (EC 2.7.4.6), encoded by g.31863.CDS.2570.

Genes: 1292022.3.922_17.peg, g.31863.CDS.371, g.31863.CDS.754, g.31863.CDS.282, g.31863.CDS.3026, g.31863.CDS.709, 1292022.3.2405.peg, g.31863.CDS.3130, g.31863.CDS.1593, g.31863.CDS.1700, g.31863.CDS.2212, g.31863.CDS.1026, g.31863.CDS.2522, g.31863.CDS.839, g.31863.CDS.3235, g.31863.CDS.1393, g.31863.CDS.1441, g.31863.CDS.1488, 1292022.3.1202_17.peg, 1292022.3.883_17.peg, 1292022.3.889_17.peg, g.31863.CDS.880, 1292022.3.877_19.peg, g.31863.CDS.2570, 1292022.3.2065_16.peg, g.31863.CDS.674, g.31863.CDS.1538, g.31863.CDS.914, g.31863.CDS.508, g.31863.CDS.3017, g.31863.CDS.3153, g.31863.CDS.3214, 1292022.3.1998_20.peg, 1292022.3.peg.1250, g.31863.CDS.1479, g.31863.CDS.920